A KEGG organism pathway
Organism: Pseudopropionibacterium propionicum (Prokaryotes > Bacteria > Actinomycetota > Arachnia) (part 3 of 6)
The steps and any description are KEGG's general ones. This genome's genes are matched to them by orthology.

Reaction sequence 36:
(5) 2-Phospho-4-(cytidine 5'-diphospho)-2-C-methyl-D-erythritol <=> 2-C-Methyl-D-erythritol 2,4-cyclodiphosphate. 2-Phospho-4-(cytidine 5'-diphospho)-2-C-methyl-D-erythritol <=> 2-C-Methyl-D-erythritol 2,4-cyclodiphosphate + CMP (R05637, EC 4.6.1.12). Catalysed by 2-C-methyl-D-erythritol 2,4-cyclodiphosphate synthase: ispF (HMPREF9154_0683).
(6) 2-C-Methyl-D-erythritol 2,4-cyclodiphosphate <=> 1-Hydroxy-2-methyl-2-butenyl 4-diphosphate. 2-C-Methyl-D-erythritol 2,4-cyclodiphosphate + 2 Reduced ferredoxin <=> 1-Hydroxy-2-methyl-2-butenyl 4-diphosphate + H2O + 2 Oxidized ferredoxin (R08689, EC 1.17.7.1). Catalysed by (E)-4-hydroxy-3-methylbut-2-enyl-diphosphate synthase: ispG (HMPREF9154_1260). Alternatively: 1-Hydroxy-2-methyl-2-butenyl 4-diphosphate + H2O + Oxidized flavodoxin <=> 2-C-Methyl-D-erythritol 2,4-cyclodiphosphate + Reduced flavodoxin (R10859, EC 1.17.7.3). Catalysed by (E)-4-hydroxy-3-methylbut-2-enyl-diphosphate synthase: ispG.
(7) 1-Hydroxy-2-methyl-2-butenyl 4-diphosphate <=> Isopentenyl diphosphate. 1-Hydroxy-2-methyl-2-butenyl 4-diphosphate + 2 Reduced ferredoxin + 2 H+ <=> Isopentenyl diphosphate + 2 Oxidized ferredoxin + H2O (R05884, EC 1.17.7.4). Catalysed by 4-hydroxy-3-methylbut-2-en-1-yl diphosphate reductase: ispH (HMPREF9154_2680).
(8) Isopentenyl diphosphate <=> Dimethylallyl diphosphate (R01123, EC 5.3.3.2). Catalysed by isopentenyl-diphosphate Delta-isomerase: fni (HMPREF9154_0773).

Reaction sequence 37 (genes listed for only part of it):
(1) L-Glutamyl-tRNA(Glu) <=> (S)-4-Amino-5-oxopentanoate. Reaction R04109 (HMPREF9154_1802), as in step 2 of reaction sequence 32.
(2) (S)-4-Amino-5-oxopentanoate <=> 5-Aminolevulinate. Reaction R02272 (hemL), as in step 3 of reaction sequence 32.
(3) 5-Aminolevulinate <=> Porphobilinogen. Reaction R00036 (hemB), as in step 4 of reaction sequence 32.
(4) Porphobilinogen <=> Hydroxymethylbilane. Reaction R00084 (hemC, HMPREF9154_1805), as in step 5 of reaction sequence 32.
(5) Hydroxymethylbilane <=> Uroporphyrinogen III. Reaction R03165 (hemD), as in step 6 of reaction sequence 32.
(6) Uroporphyrinogen III <=> Coproporphyrinogen III. Reaction R03197 (HMPREF9154_0837, hemE), as in step 7 of reaction sequence 32.
(7) Coproporphyrinogen III <=> Coproporphyrin III. Coproporphyrinogen III + 3 Oxygen <=> Coproporphyrin III + 3 Hydrogen peroxide (R04178, EC 1.3.3.15). Catalysed by protoporphyrinogen/coproporphyrinogen III oxidase: HMPREF9154_1800.
(8) Coproporphyrin III <=> Fe-coproporphyrin III. Fe-coproporphyrin III + 2 H+ <=> Coproporphyrin III + Fe2+ (R11329, EC 4.99.1.9). Catalysed by protoporphyrin/coproporphyrin ferrochelatase: HMPREF9154_1803.
(9) Fe-coproporphyrin III <=> Heme. Reaction R11522. No gene is listed for this step.

Reaction sequence 38:
(1) L-Glutamine <=> Carbamoyl phosphate. 2 ATP + L-Glutamine + HCO3- + H2O <=> 2 ADP + Orthophosphate + L-Glutamate + Carbamoyl phosphate (R00575, EC 6.3.5.5). Catalysed by carbamoyl-phosphate synthase large subunit: carB (HMPREF9154_1624); carbamoyl-phosphate synthase small subunit: carA (HMPREF9154_1625).
(2) Carbamoyl phosphate <=> N-Carbamoyl-L-aspartate. Carbamoyl phosphate + L-Aspartate <=> Orthophosphate + N-Carbamoyl-L-aspartate (R01397, EC 2.1.3.2). Catalysed by aspartate carbamoyltransferase catalytic subunit: pyrB (HMPREF9154_1870).
(3) N-Carbamoyl-L-aspartate <=> (S)-Dihydroorotate. (S)-Dihydroorotate + H2O <=> N-Carbamoyl-L-aspartate (R01993, EC 3.5.2.3). Catalysed by dihydroorotase: pyrC (HMPREF9154_1871).
(4) (S)-Dihydroorotate <=> Orotate. (S)-Dihydroorotate + Fumarate <=> Orotate + Succinate (R01867, EC 1.3.98.1). Catalysed by dihydroorotate dehydrogenase (fumarate): HMPREF9154_0752. Alternatively: (S)-Dihydroorotate + Quinone <=> Orotate + Hydroquinone (R01868, EC 1.3.5.2). Catalysed by dihydroorotate dehydrogenase: pyrD (HMPREF9154_1623).
(5) Orotate + 5-Phospho-alpha-D-ribose 1-diphosphate <=> Orotidine 5'-phosphate. Orotidine 5'-phosphate + Diphosphate <=> Orotate + 5-Phospho-alpha-D-ribose 1-diphosphate (R01870, EC 2.4.2.10). Catalysed by orotate phosphoribosyltransferase: pyrE (HMPREF9154_0914).
(6) Orotidine 5'-phosphate <=> UMP. Orotidine 5'-phosphate <=> UMP + CO2 (R00965, EC 4.1.1.23). Catalysed by orotidine-5'-phosphate decarboxylase: pyrF (HMPREF9154_1622).

Reaction sequence 39 (genes listed for only part of it):
(1) Chorismate <=> Isochorismate (R01717, EC 5.4.4.2). Catalysed by menaquinone-specific isochorismate synthase: HMPREF9154_2411.
(2) Isochorismate <=> 2-Succinyl-5-enolpyruvyl-6-hydroxy-3-cyclohexene-1-carboxylate. Isochorismate + 2-Oxoglutarate <=> 2-Succinyl-5-enolpyruvyl-6-hydroxy-3-cyclohexene-1-carboxylate + CO2 (R08165, EC 2.2.1.9). Catalysed by 2-succinyl-5-enolpyruvyl-6-hydroxy-3-cyclohexene-1-carboxylate synthase: menD (HMPREF9154_2422).
(3) 2-Succinyl-5-enolpyruvyl-6-hydroxy-3-cyclohexene-1-carboxylate <=> (1R,6R)-6-Hydroxy-2-succinylcyclohexa-2,4-diene-1-carboxylate. Reaction R08166. No gene is listed for this step.
(4) (1R,6R)-6-Hydroxy-2-succinylcyclohexa-2,4-diene-1-carboxylate <=> 2-Succinylbenzoate. 2-Succinylbenzoate + H2O <=> (1R,6R)-6-Hydroxy-2-succinylcyclohexa-2,4-diene-1-carboxylate (R04031, EC 4.2.1.113). Catalysed by o-succinylbenzoate synthase: HMPREF9154_2423.
(5) 2-Succinylbenzoate <=> 2-Succinylbenzoyl-CoA. ATP + 2-Succinylbenzoate + CoA <=> AMP + Diphosphate + 2-Succinylbenzoyl-CoA (R04030, EC 6.2.1.26). Catalysed by o-succinylbenzoate---CoA ligase: HMPREF9154_2425.
(6) 2-Succinylbenzoyl-CoA <=> 1,4-Dihydroxy-2-naphthoyl-CoA. 2-Succinylbenzoyl-CoA <=> 1,4-Dihydroxy-2-naphthoyl-CoA + H2O (R07263, EC 4.1.3.36). Catalysed by naphthoate synthase: menB (HMPREF9154_2945).
(7) 1,4-Dihydroxy-2-naphthoyl-CoA <=> 1,4-Dihydroxy-2-naphthoate. Reaction R07262. No gene is listed for this step.
(8) 1,4-Dihydroxy-2-naphthoate + all-trans-Polyprenyl diphosphate <=> Demethylmenaquinol. all-trans-Polyprenyl diphosphate + 1,4-Dihydroxy-2-naphthoate <=> Demethylmenaquinol + Diphosphate + CO2 (R10757, EC 2.5.1.74). Catalysed by 1,4-dihydroxy-2-naphthoate polyprenyltransferase: menA (HMPREF9154_2424).
(9) Demethylmenaquinol <=> Menaquinol. Demethylmenaquinol + S-Adenosyl-L-methionine <=> Menaquinol + S-Adenosyl-L-homocysteine (R09736, EC 2.1.1.163). Catalysed by demethylmenaquinone methyltransferase / 2-methoxy-6-polyprenyl-1,4-benzoquinol methylase: ubiE (HMPREF9154_2417).

Reaction sequence 40 (genes listed for only part of it):
(1) Phosphoenolpyruvate + D-Erythrose 4-phosphate <=> 2-Dehydro-3-deoxy-D-arabino-heptonate 7-phosphate. Phosphoenolpyruvate + D-Erythrose 4-phosphate + H2O <=> 2-Dehydro-3-deoxy-D-arabino-heptonate 7-phosphate + Orthophosphate (R01826, EC 2.5.1.54). Catalysed by 3-deoxy-7-phosphoheptulonate synthase: HMPREF9154_2075.
(2) 2-Dehydro-3-deoxy-D-arabino-heptonate 7-phosphate <=> 3-Dehydroquinate. 2-Dehydro-3-deoxy-D-arabino-heptonate 7-phosphate <=> 3-Dehydroquinate + Orthophosphate (R03083, EC 4.2.3.4). Catalysed by 3-dehydroquinate synthase: HMPREF9154_1628; shikimate kinase / 3-dehydroquinate synthase: aroK_2 (HMPREF9154_1973).
(3) 3-Dehydroquinate <=> 3-Dehydroshikimate. 3-Dehydroquinate <=> 3-Dehydroshikimate + H2O (R03084, EC 4.2.1.10). Catalysed by 3-dehydroquinate dehydratase I: aroD (HMPREF9154_1962).
(4) 3-Dehydroshikimate <=> Shikimate. Reaction R02413. No gene is listed for this step.
(5) Shikimate <=> Shikimate 3-phosphate. ATP + Shikimate <=> ADP + Shikimate 3-phosphate (R02412, EC 2.7.1.71). Catalysed by shikimate kinase: aroK_1 (HMPREF9154_1629); shikimate kinase / 3-dehydroquinate synthase: aroK_2.
(6) Shikimate 3-phosphate <=> 5-O-(1-Carboxyvinyl)-3-phosphoshikimate. Phosphoenolpyruvate + Shikimate 3-phosphate <=> Orthophosphate + 5-O-(1-Carboxyvinyl)-3-phosphoshikimate (R03460, EC 2.5.1.19). Catalysed by 3-phosphoshikimate 1-carboxyvinyltransferase: aroA (HMPREF9154_1393).
(7) 5-O-(1-Carboxyvinyl)-3-phosphoshikimate <=> Chorismate. 5-O-(1-Carboxyvinyl)-3-phosphoshikimate <=> Chorismate + Orthophosphate (R01714, EC 4.2.3.5). Catalysed by chorismate synthase: aroC (HMPREF9154_1630).

Reaction sequence 41:
(1) Chorismate <=> Anthranilate. Chorismate + Ammonia <=> Anthranilate + Pyruvate + H2O (R00985, EC 4.1.3.27). Catalysed by anthranilate synthase component I: trpE (HMPREF9154_1683). Alternatively: Chorismate + L-Glutamine <=> Anthranilate + Pyruvate + L-Glutamate (R00986, EC 4.1.3.27). Catalysed by anthranilate synthase component I: trpE.
(2) Anthranilate <=> N-(5-Phospho-D-ribosyl)anthranilate. N-(5-Phospho-D-ribosyl)anthranilate + Diphosphate <=> Anthranilate + 5-Phospho-alpha-D-ribose 1-diphosphate (R01073, EC 2.4.2.18). Catalysed by anthranilate phosphoribosyltransferase: trpD (HMPREF9154_2083).
(3) N-(5-Phospho-D-ribosyl)anthranilate <=> 1-(2-Carboxyphenylamino)-1-deoxy-D-ribulose 5-phosphate (R03509, EC 5.3.1.24). Catalysed by phosphoribosyl isomerase A: HMPREF9154_1659.
(4) 1-(2-Carboxyphenylamino)-1-deoxy-D-ribulose 5-phosphate <=> Indoleglycerol phosphate. 1-(2-Carboxyphenylamino)-1-deoxy-D-ribulose 5-phosphate <=> Indoleglycerol phosphate + CO2 + H2O (R03508, EC 4.1.1.48). Catalysed by indole-3-glycerol phosphate synthase: trpC (HMPREF9154_1682).
(5) Indoleglycerol phosphate <=> L-Tryptophan. L-Serine + Indoleglycerol phosphate <=> L-Tryptophan + D-Glyceraldehyde 3-phosphate + H2O (R02722, EC 4.2.1.20). Catalysed by tryptophan synthase alpha chain: trpA (HMPREF9154_1680); tryptophan synthase beta chain: trpB_1 (HMPREF9154_0550), trpB_2 (HMPREF9154_1681).

Reaction sequence 42 (genes listed for only part of it):
(1) D-Glucose 1-phosphate <=> ADP-glucose. ATP + D-Glucose 1-phosphate <=> Diphosphate + ADP-glucose (R00948, EC 2.7.7.27). Catalysed by glucose-1-phosphate adenylyltransferase: glgC (HMPREF9154_1179).
(2) ADP-glucose <=> Amylose. Reaction R02421. No gene is listed for this step.
(3) Amylose <=> Starch (R02110, EC 2.4.1.18). Catalysed by 1,4-alpha-glucan branching enzyme: glgB (HMPREF9154_1708).
(4) Starch <=> Maltodextrin. Starch + n H2O <=> (n+1) Maltodextrin (R11261, EC 3.2.1.68). Catalysed by isoamylase: HMPREF9154_0121.
(5) Maltodextrin <=> 1-alpha-D-[(1->4)-alpha-D-Glucosyl](n-1)-alpha-D-glucopyranoside (R01824, EC 5.4.99.15). Catalysed by (1->4)-alpha-D-glucan 1-alpha-D-glucosylmutase: treY (HMPREF9154_0105).
(6) 1-alpha-D-[(1->4)-alpha-D-Glucosyl](n-1)-alpha-D-glucopyranoside <=> alpha,alpha-Trehalose. 1-alpha-D-[(1->4)-alpha-D-Glucosyl](n-1)-alpha-D-glucopyranoside + H2O <=> alpha,alpha-Trehalose + Maltodextrin (R11256, EC 3.2.1.141). Catalysed by maltooligosyltrehalose trehalohydrolase: treZ (HMPREF9154_0104).

Reaction sequence 43 (genes listed for only part of it):
(1) IMP <=> Xanthosine 5'-phosphate. IMP + NAD+ + H2O <=> Xanthosine 5'-phosphate + NADH + H+ (R01130, EC 1.1.1.205). Catalysed by IMP dehydrogenase: HMPREF9154_2144, guaB (HMPREF9154_2145).
(2) Xanthosine 5'-phosphate <=> GMP. ATP + Xanthosine 5'-phosphate + Ammonia <=> AMP + Diphosphate + GMP (R01230, EC 6.3.5.2). Catalysed by GMP synthase (glutamine-hydrolysing): HMPREF9154_2130. Alternatively: ATP + Xanthosine 5'-phosphate + L-Glutamine + H2O <=> AMP + Diphosphate + GMP + L-Glutamate (R01231, EC 6.3.5.2). Catalysed by GMP synthase (glutamine-hydrolysing): HMPREF9154_2130.
(3) GMP <=> GDP. ATP + GMP <=> ADP + GDP (R00332, EC 2.7.4.8). Catalysed by guanylate kinase: gmk (HMPREF9154_1620).
(4) GDP <=> GTP. Reaction R00330. No gene is listed for this step.

Reaction sequence 44 (genes listed for only part of it):
(1) Acetyl-CoA <=> Acetoacetyl-CoA. Reaction R00238. No gene is listed for this step.
(2) Acetoacetyl-CoA + Acetyl-CoA <=> (S)-3-Hydroxy-3-methylglutaryl-CoA. Reaction R01978. No gene is listed for this step.
(3) (S)-3-Hydroxy-3-methylglutaryl-CoA <=> (R)-Mevalonate. Reaction R02082. No gene is listed for this step.
(4) (R)-Mevalonate <=> (R)-5-Phosphomevalonate. ATP + (R)-Mevalonate <=> ADP + (R)-5-Phosphomevalonate (R02245, EC 2.7.1.36). Catalysed by mevalonate kinase: mvk (HMPREF9154_0776).
(5) (R)-5-Phosphomevalonate <=> (R)-5-Diphosphomevalonate. ATP + (R)-5-Phosphomevalonate <=> ADP + (R)-5-Diphosphomevalonate (R03245, EC 2.7.4.2). Catalysed by phosphomevalonate kinase: HMPREF9154_0774.
(6) (R)-5-Diphosphomevalonate <=> Isopentenyl diphosphate. ATP + (R)-5-Diphosphomevalonate <=> ADP + Orthophosphate + Isopentenyl diphosphate + CO2 (R01121, EC 4.1.1.33). Catalysed by diphosphomevalonate decarboxylase: mvaD (HMPREF9154_0775).
(7) Isopentenyl diphosphate <=> Dimethylallyl diphosphate. Reaction R01123 (fni), as in step 8 of reaction sequence 36.

Reaction sequence 45 (genes listed for only part of it):
(1) Ascorbate <=> L-Ascorbate 6-phosphate. Protein N(pi)-phospho-L-histidine + Ascorbate <=> Protein histidine + L-Ascorbate 6-phosphate (R07671, EC 2.7.1.194). Catalysed by ascorbate PTS system EIIA or EIIAB component: HMPREF9154_1234; ascorbate PTS system EIIB component: HMPREF9154_1233; ascorbate PTS system EIIC component: HMPREF9154_1232.
(2) L-Ascorbate 6-phosphate <=> 3-Dehydro-L-gulonate 6-phosphate. Reaction R07677. No gene is listed for this step.
(3) 3-Dehydro-L-gulonate 6-phosphate <=> L-Xylulose 5-phosphate. 3-Dehydro-L-gulonate 6-phosphate + H+ <=> L-Xylulose 5-phosphate + CO2 (R07125, EC 4.1.1.85). Catalysed by 3-dehydro-L-gulonate-6-phosphate decarboxylase: HMPREF9154_1158.
(4) L-Xylulose 5-phosphate <=> L-Ribulose 5-phosphate. L-Ribulose 5-phosphate <=> L-Xylulose 5-phosphate (R03244, EC 5.1.3.22). Catalysed by L-ribulose-5-phosphate 3-epimerase: HMPREF9154_1157.
(5) L-Ribulose 5-phosphate <=> D-Xylulose 5-phosphate (R05850, EC 5.1.3.4). Catalysed by L-ribulose-5-phosphate 4-epimerase: HMPREF9154_1156.

Reaction sequence 46 (genes listed for only part of it):
(1) Acetyl-CoA <=> Malonyl-CoA. ATP + Acetyl-CoA + HCO3- <=> ADP + Orthophosphate + Malonyl-CoA (R00742, EC 6.4.1.2). Catalysed by acetyl-CoA/propionyl-CoA/long-chain acyl-CoA carboxylase, biotin carboxylase, biotin carboxyl carrier protein: pycA (HMPREF9154_0932).
(2) Malonyl-CoA <=> Malonyl-[acyl-carrier protein]. Malonyl-CoA + Acyl-carrier protein <=> CoA + Malonyl-[acyl-carrier protein] (R01626, EC 2.3.1.39). Catalysed by [acyl-carrier-protein] S-malonyltransferase: HMPREF9154_1488.
(3) From the substrate of step 1: Acetyl-CoA <=> Acetyl-[acyl-carrier protein]. Reaction R01624. No gene is listed for this step.
(4) Acetyl-[acyl-carrier protein] + Malonyl-[acyl-carrier protein] <=> Acetoacetyl-[acp]. Acetyl-[acyl-carrier protein] + Malonyl-[acyl-carrier protein] <=> Acetoacetyl-[acp] + CO2 + Acyl-carrier protein (R04355, EC 2.3.1.179). Catalysed by 3-oxoacyl-[acyl-carrier-protein] synthase II: HMPREF9154_1485.
* Alternative to steps 3-4: Acetyl-CoA + Malonyl-[acyl-carrier protein] <=> Acetoacetyl-[acp]. Acetyl-CoA + Malonyl-[acyl-carrier protein] <=> Acetoacetyl-[acp] + CoA + CO2 (R10707, EC 2.3.1.180). Catalysed by 3-oxoacyl-[acyl-carrier-protein] synthase III: fabH (HMPREF9154_1487).

Reaction sequence 47 (genes listed for only part of it):
(1) GTP <=> (8S)-3',8-Cyclo-7,8-dihydroguanosine 5'-triphosphate. GTP + S-Adenosyl-L-methionine + Reduced acceptor <=> (8S)-3',8-Cyclo-7,8-dihydroguanosine 5'-triphosphate + 5'-Deoxyadenosine + L-Methionine + Acceptor (R09394, EC 4.1.99.22). Catalysed by GTP 3',8-cyclase: moaA (HMPREF9154_0821).
(2) (8S)-3',8-Cyclo-7,8-dihydroguanosine 5'-triphosphate <=> Precursor Z. (8S)-3',8-Cyclo-7,8-dihydroguanosine 5'-triphosphate + H2O <=> Precursor Z + Diphosphate (R11372, EC 4.6.1.17). Catalysed by cyclic pyranopterin monophosphate synthase: moaC (HMPREF9154_0794).
(3) Precursor Z <=> Molybdopterin. Precursor Z + 2 Thiocarboxy-[sulfur-carrier protein] <=> Molybdopterin + 2 Sulfur-carrier protein (R09395, EC 2.8.1.12). Catalysed by molybdopterin synthase catalytic subunit: moaE (HMPREF9154_0823).
(4) Molybdopterin <=> Adenylated molybdopterin. Reaction R09726. No gene is listed for this step.
(5) Adenylated molybdopterin <=> Molybdoenzyme molybdenum cofactor. Adenylated molybdopterin + Molybdate <=> Molybdoenzyme molybdenum cofactor + AMP + H2O (R09735, EC 2.10.1.1). Catalysed by molybdopterin molybdotransferase: HMPREF9154_0793, HMPREF9154_2595.

Reaction sequence 48 (genes listed for only part of it):
(1) UDP <=> dUDP. dUDP + Thioredoxin disulfide + H2O <=> Thioredoxin + UDP (R02018, EC 1.17.4.1). Catalysed by ribonucleoside-diphosphate reductase alpha chain: HMPREF9154_1988.
(2) dUDP <=> dUTP. Reaction R02331. No gene is listed for this step.
(3) dUTP <=> dUMP. dUTP + H2O <=> dUMP + Diphosphate (R02100, EC 3.6.1.23). Catalysed by dUTP diphosphatase: dut (HMPREF9154_1536).
(4) dUMP <=> dTMP. dUMP + 5,10-Methylenetetrahydrofolate <=> Dihydrofolate + dTMP (R02101, EC 2.1.1.45). Catalysed by thymidylate synthase: thyA (HMPREF9154_0976).
(5) dTMP <=> dTDP. ATP + dTMP <=> ADP + dTDP (R02094, EC 2.7.4.9). Catalysed by dTMP kinase: tmk (HMPREF9154_2696).
(6) dTDP <=> dTTP. Reaction R02093. No gene is listed for this step.

Reaction sequence 49 (genes listed for only part of it):
(1) AMP <=> IMP. Reaction R00181. No gene is listed for this step.
(2) IMP <=> Inosine. IMP + H2O <=> Inosine + Orthophosphate (R01126, EC 3.1.3.5). Catalysed by 5'-nucleotidase: HMPREF9154_0296, HMPREF9154_1755; 5'-nucleotidase: HMPREF9154_0036.
(3) From the substrate of step 1: AMP <=> Adenosine. AMP + H2O <=> Adenosine + Orthophosphate (R00183, EC 3.1.3.5). Catalysed by 5'-nucleotidase: HMPREF9154_0296, HMPREF9154_1755; 5'-nucleotidase: HMPREF9154_0036.
(4) Adenosine <=> Inosine. Adenosine + H2O <=> Inosine + Ammonia (R01560, EC 3.5.4.4). Catalysed by adenosine deaminase: add (HMPREF9154_1132).
(5) Inosine <=> Hypoxanthine. Inosine + Orthophosphate <=> Hypoxanthine + alpha-D-Ribose 1-phosphate (R01863, EC 2.4.2.1). Catalysed by purine-nucleoside phosphorylase: HMPREF9154_1142; purine-nucleoside phosphorylase: deoD (HMPREF9154_2373).
(6) Hypoxanthine <=> Xanthine. Reaction R01768 or R01769. No gene is listed for this step.
(7) Xanthine <=> Urate. Reaction R02103 or R02107. No gene is listed for this step.

Reaction sequence 50 (genes listed for only part of it):
(1) L-Glutamate <=> 4-Aminobutanoate. L-Glutamate <=> 4-Aminobutanoate + CO2 (R00261, EC 4.1.1.15). Catalysed by glutamate decarboxylase: HMPREF9154_2502.
(2) 4-Aminobutanoate <=> Succinate semialdehyde. Reaction R01648 or R10178. No gene is listed for this step.
(3) Succinate semialdehyde <=> Succinate. Succinate semialdehyde + NAD+ + H2O <=> Succinate + NADH + H+ (R00713, EC 1.2.1.16). Catalysed by succinate-semialdehyde dehydrogenase / glutarate-semialdehyde dehydrogenase: HMPREF9154_1554. Alternatively: Succinate semialdehyde + NADP+ + H2O <=> Succinate + NADPH + H+ (R00714, EC 1.2.1.16, 1.2.1.79). Catalysed by succinate-semialdehyde dehydrogenase / glutarate-semialdehyde dehydrogenase: HMPREF9154_1554.

Reaction sequence 51 (genes listed for only part of it):
(1) L-Methionine <=> S-Adenosyl-L-methionine. Orthophosphate + Diphosphate + S-Adenosyl-L-methionine <=> ATP + L-Methionine + H2O (R00177, EC 2.5.1.6). Catalysed by S-adenosylmethionine synthetase: metK (HMPREF9154_1618).
(2) S-Adenosyl-L-methionine <=> S-Adenosyl-L-homocysteine. S-Adenosyl-L-methionine + DNA cytosine <=> S-Adenosyl-L-homocysteine + 5-Methylcytosine in DNA (R04858, EC 2.1.1.37). Catalysed by DNA (cytosine-5)-methyltransferase 1: HMPREF9154_2669.
(3) S-Adenosyl-L-homocysteine <=> L-Homocysteine. S-Adenosyl-L-homocysteine + H2O <=> Adenosine + L-Homocysteine (R00192, EC 3.13.2.1). Catalysed by adenosylhomocysteinase: ahcY (HMPREF9154_0965).
(4) L-Serine + L-Homocysteine <=> L-Cystathionine. Reaction R01290. No gene is listed for this step.

Reaction sequence 52 (genes listed for only part of it):
(1) IMP <=> N6-(1,2-Dicarboxyethyl)-AMP. GTP + IMP + L-Aspartate <=> GDP + Orthophosphate + N6-(1,2-Dicarboxyethyl)-AMP (R01135, EC 6.3.4.4). Catalysed by adenylosuccinate synthase: purA (HMPREF9154_0488).
(2) N6-(1,2-Dicarboxyethyl)-AMP <=> AMP. N6-(1,2-Dicarboxyethyl)-AMP <=> Fumarate + AMP (R01083, EC 4.3.2.2). Catalysed by adenylosuccinate lyase: purB.
(3) AMP <=> ADP. ATP + AMP <=> 2 ADP (R00127, EC 2.7.4.3). Catalysed by adenylate kinase: adk (HMPREF9154_2235).
(4) ADP <=> ATP. Reaction R00331. No gene is listed for this step.

Reaction sequence 53 (genes listed for only part of it):
(1) Tetrahydrofolate <=> 5,10-Methylenetetrahydrofolate. 5,10-Methylenetetrahydrofolate + Glycine + H2O <=> Tetrahydrofolate + L-Serine (R00945, EC 2.1.2.1). Catalysed by glycine hydroxymethyltransferase: HMPREF9154_0694.
(2) 5,10-Methylenetetrahydrofolate <=> 5,10-Methenyltetrahydrofolate. 5,10-Methylenetetrahydrofolate + NADP+ <=> 5,10-Methenyltetrahydrofolate + NADPH (R01220, EC 1.5.1.5). Catalysed by methylenetetrahydrofolate dehydrogenase (NADP+) / methenyltetrahydrofolate cyclohydrolase: HMPREF9154_2108.
(3) 5,10-Methenyltetrahydrofolate <=> 10-Formyltetrahydrofolate. 5,10-Methenyltetrahydrofolate + H2O <=> 10-Formyltetrahydrofolate + H+ (R01655, EC 3.5.4.9). Catalysed by methylenetetrahydrofolate dehydrogenase (NADP+) / methenyltetrahydrofolate cyclohydrolase: HMPREF9154_2108.
(4) 10-Formyltetrahydrofolate <=> Tetrahydrofolate. Reaction R00943. No gene is listed for this step.

Reaction sequence 54:
(1) Propanoyl-CoA <=> (S)-Methylmalonyl-CoA. ATP + Propanoyl-CoA + HCO3- <=> ADP + Orthophosphate + (S)-Methylmalonyl-CoA (R01859, EC 6.4.1.3). Catalysed by propionyl-CoA carboxylase beta subunit: HMPREF9154_0943; acetyl-CoA/propionyl-CoA/long-chain acyl-CoA carboxylase, biotin carboxylase, biotin carboxyl carrier protein: pycA.
(2) (S)-Methylmalonyl-CoA <=> (R)-Methylmalonyl-CoA. (R)-Methylmalonyl-CoA <=> (S)-Methylmalonyl-CoA (R02765, EC 5.1.99.1). Catalysed by methylmalonyl-CoA/ethylmalonyl-CoA epimerase: mce (HMPREF9154_1431).
(3) (R)-Methylmalonyl-CoA <=> Succinyl-CoA (R00833, EC 5.4.99.2). Catalysed by methylmalonyl-CoA mutase: HMPREF9154_0412, mutA (HMPREF9154_0413).

Reaction sequence 55 (genes listed for only part of it):
(1) Nitrate <=> Nitrite. Reaction R00798 (HMPREF9154_0787, narH, narI), as in step 1 of reaction sequence 23.
(2) Nitrite <=> Nitric oxide. Nitric oxide + H2O + Ferricytochrome c <=> Nitrite + Ferrocytochrome c + H+ (R00783, EC 1.7.2.1). Catalysed by nitrite reductase (NO-forming): HMPREF9154_0825. Alternatively: Nitric oxide + H2O + Oxidized azurin <=> Nitrite + Reduced azurin + H+ (R00785, EC 1.7.2.1). Catalysed by nitrite reductase (NO-forming): HMPREF9154_0825.
(3) Nitric oxide <=> Nitrous oxide. Reaction R00294. No gene is listed for this step.
(4) Nitrous oxide <=> Nitrogen. Reaction R02804. No gene is listed for this step.

Reaction sequence 56 (genes listed for only part of it):
(1) Pyruvate <=> (R)-2-Methylmalate. Reaction R07399. No gene is listed for this step.
(2) (R)-2-Methylmalate <=> 2-Methylmaleate. (R)-2-Methylmalate <=> 2-Methylmaleate + H2O (R03896, EC 4.2.1.35). Catalysed by 3-isopropylmalate/(R)-2-methylmalate dehydratase large subunit: leuC; 3-isopropylmalate/(R)-2-methylmalate dehydratase small subunit: leuD.
(3) 2-Methylmaleate <=> D-erythro-3-Methylmalate. 2-Methylmaleate + H2O <=> D-erythro-3-Methylmalate (R03898, EC 4.2.1.35). Catalysed by 3-isopropylmalate/(R)-2-methylmalate dehydratase large subunit: leuC; 3-isopropylmalate/(R)-2-methylmalate dehydratase small subunit: leuD.
(4) D-erythro-3-Methylmalate <=> 2-Oxobutanoate. 2-Oxobutanoate + CO2 + NADH + H+ <=> D-erythro-3-Methylmalate + NAD+ (R00994, EC 1.1.1.85). Catalysed by 3-isopropylmalate dehydrogenase: leuB.

Reaction sequence 57 (genes listed for only part of it):
(1) D-Galactose <=> alpha-D-Galactose (R10619, EC 5.1.3.3). Catalysed by aldose 1-epimerase: HMPREF9154_1374.
(2) alpha-D-Galactose <=> alpha-D-Galactose 1-phosphate. ATP + alpha-D-Galactose <=> ADP + alpha-D-Galactose 1-phosphate (R01092, EC 2.7.1.6). Catalysed by galactokinase: galK (HMPREF9154_1399), HMPREF9154_2429.
(3) alpha-D-Galactose 1-phosphate + UDP-glucose <=> UDP-alpha-D-galactose + D-Glucose 1-phosphate. Reaction R00955. No gene is listed for this step.
(4) UDP-alpha-D-galactose <=> UDP-glucose. UDP-glucose <=> UDP-alpha-D-galactose (R00291, EC 5.1.3.2). Catalysed by UDP-glucose 4-epimerase: galE (HMPREF9154_2481).

Reaction sequence 58 (genes listed for only part of it):
(1) 5-(2-Hydroxyethyl)-4-methylthiazole <=> 4-Methyl-5-(2-phosphooxyethyl)thiazole. ATP + 5-(2-Hydroxyethyl)-4-methylthiazole <=> ADP + 4-Methyl-5-(2-phosphooxyethyl)thiazole (R04448, EC 2.7.1.50). Catalysed by hydroxyethylthiazole kinase: HMPREF9154_0878.
(2) New starting compound: 4-Amino-5-hydroxymethyl-2-methylpyrimidine <=> 4-Amino-2-methyl-5-(phosphooxymethyl)pyrimidine. ATP + 4-Amino-5-hydroxymethyl-2-methylpyrimidine <=> ADP + 4-Amino-2-methyl-5-(phosphooxymethyl)pyrimidine (R03471, EC 2.7.1.49). Catalysed by hydroxymethylpyrimidine/phosphomethylpyrimidine kinase: thiD (HMPREF9154_0875).
(3) 4-Amino-2-methyl-5-(phosphooxymethyl)pyrimidine <=> 4-Amino-5-hydroxymethyl-2-methylpyrimidine diphosphate. ATP + 4-Amino-2-methyl-5-(phosphooxymethyl)pyrimidine <=> ADP + 4-Amino-5-hydroxymethyl-2-methylpyrimidine diphosphate (R04509, EC 2.7.4.7). Catalysed by hydroxymethylpyrimidine/phosphomethylpyrimidine kinase: thiD.
(4) 4-Amino-5-hydroxymethyl-2-methylpyrimidine diphosphate + 4-Methyl-5-(2-phosphooxyethyl)thiazole <=> Thiamin monophosphate. Reaction R03223. No gene is listed for this step.

Reaction sequence 59 (genes listed for only part of it):
(1) GMP <=> Guanosine. GMP + H2O <=> Guanosine + Orthophosphate (R01227, EC 3.1.3.5). Catalysed by 5'-nucleotidase: HMPREF9154_0296, HMPREF9154_1755; 5'-nucleotidase: HMPREF9154_0036.
(2) Guanosine <=> Guanine. Guanosine + Orthophosphate <=> Guanine + alpha-D-Ribose 1-phosphate (R02147, EC 2.4.2.1). Catalysed by purine-nucleoside phosphorylase: HMPREF9154_1142; purine-nucleoside phosphorylase: deoD.
(3) Guanine <=> Xanthine. Reaction R01676. No gene is listed for this step.
(4) Xanthine <=> Urate. Reaction R02103 or R02107. No gene is listed for this step.

Further reactions:
* Acetoacetyl-[acp] <=> (3R)-3-Hydroxybutanoyl-[acyl-carrier protein]. (3R)-3-Hydroxybutanoyl-[acyl-carrier protein] + NADP+ <=> Acetoacetyl-[acp] + NADPH + H+ (R04533, EC 1.1.1.100). Catalysed by 3-oxoacyl-[acyl-carrier protein] reductase: fabG (HMPREF9154_1034).
* Butyryl-[acp] + Malonyl-[acyl-carrier protein] <=> 3-Oxohexanoyl-[acp]. Butyryl-[acp] + Malonyl-[acyl-carrier protein] <=> 3-Oxohexanoyl-[acp] + CO2 + Acyl-carrier protein (R04952, EC 2.3.1.179). Catalysed by 3-oxoacyl-[acyl-carrier-protein] synthase II: HMPREF9154_1485.
* 3-Oxohexanoyl-[acp] <=> (3R)-3-Hydroxyhexanoyl-[acyl-carrier protein]. (3R)-3-Hydroxyhexanoyl-[acyl-carrier protein] + NADP+ <=> 3-Oxohexanoyl-[acp] + NADPH + H+ (R04953, EC 1.1.1.100). Catalysed by 3-oxoacyl-[acyl-carrier protein] reductase: fabG.
* Hexanoyl-[acp] + Malonyl-[acyl-carrier protein] <=> 3-Oxooctanoyl-[acp]. Hexanoyl-[acp] + Malonyl-[acyl-carrier protein] <=> 3-Oxooctanoyl-[acp] + CO2 + Acyl-carrier protein (R04957, EC 2.3.1.179). Catalysed by 3-oxoacyl-[acyl-carrier-protein] synthase II: HMPREF9154_1485.
* 3-Oxooctanoyl-[acp] <=> (3R)-3-Hydroxyoctanoyl-[acyl-carrier protein]. (3R)-3-Hydroxyoctanoyl-[acyl-carrier protein] + NADP+ <=> 3-Oxooctanoyl-[acp] + NADPH + H+ (R04536, EC 1.1.1.100). Catalysed by 3-oxoacyl-[acyl-carrier protein] reductase: fabG.
* Octanoyl-[acp] + Malonyl-[acyl-carrier protein] <=> 3-Oxodecanoyl-[acp]. Octanoyl-[acp] + Malonyl-[acyl-carrier protein] <=> 3-Oxodecanoyl-[acp] + CO2 + Acyl-carrier protein (R04960, EC 2.3.1.179). Catalysed by 3-oxoacyl-[acyl-carrier-protein] synthase II: HMPREF9154_1485.
* 3-Oxodecanoyl-[acp] <=> (3R)-3-Hydroxydecanoyl-[acyl-carrier protein]. (3R)-3-Hydroxydecanoyl-[acyl-carrier protein] + NADP+ <=> 3-Oxodecanoyl-[acp] + NADPH (R04534, EC 1.1.1.100). Catalysed by 3-oxoacyl-[acyl-carrier protein] reductase: fabG.
* Decanoyl-[acp] + Malonyl-[acyl-carrier protein] <=> 3-Oxododecanoyl-[acp]. Decanoyl-[acp] + Malonyl-[acyl-carrier protein] <=> 3-Oxododecanoyl-[acp] + CO2 + Acyl-carrier protein (R04963, EC 2.3.1.179). Catalysed by 3-oxoacyl-[acyl-carrier-protein] synthase II: HMPREF9154_1485.
* 3-Oxododecanoyl-[acp] <=> (3R)-3-Hydroxydodecanoyl-[acyl-carrier protein]. (3R)-3-Hydroxydodecanoyl-[acyl-carrier protein] + NADP+ <=> 3-Oxododecanoyl-[acp] + NADPH + H+ (R04964, EC 1.1.1.100). Catalysed by 3-oxoacyl-[acyl-carrier protein] reductase: fabG.
* Dodecanoyl-[acyl-carrier protein] + Malonyl-[acyl-carrier protein] <=> 3-Oxotetradecanoyl-[acp]. Dodecanoyl-[acyl-carrier protein] + Malonyl-[acyl-carrier protein] <=> 3-Oxotetradecanoyl-[acp] + CO2 + Acyl-carrier protein (R04726, EC 2.3.1.179). Catalysed by 3-oxoacyl-[acyl-carrier-protein] synthase II: HMPREF9154_1485.
* 3-Oxotetradecanoyl-[acp] <=> (3R)-3-Hydroxytetradecanoyl-[acyl-carrier protein]. (3R)-3-Hydroxytetradecanoyl-[acyl-carrier protein] + NADP+ <=> 3-Oxotetradecanoyl-[acp] + NADPH + H+ (R04566, EC 1.1.1.100). Catalysed by 3-oxoacyl-[acyl-carrier protein] reductase: fabG.
* Tetradecanoyl-[acp] + Malonyl-[acyl-carrier protein] <=> 3-Oxohexadecanoyl-[acp]. Tetradecanoyl-[acp] + Malonyl-[acyl-carrier protein] <=> 3-Oxohexadecanoyl-[acp] + CO2 + Acyl-carrier protein (R04968, EC 2.3.1.179). Catalysed by 3-oxoacyl-[acyl-carrier-protein] synthase II: HMPREF9154_1485.
* 3-Oxohexadecanoyl-[acp] <=> (3R)-3-Hydroxypalmitoyl-[acyl-carrier protein]. (3R)-3-Hydroxypalmitoyl-[acyl-carrier protein] + NADP+ <=> 3-Oxohexadecanoyl-[acp] + NADPH + H+ (R04543, EC 1.1.1.100). Catalysed by 3-oxoacyl-[acyl-carrier protein] reductase: fabG.

This pathway is Metabolic pathways - Pseudopropionibacterium propionicum.
KEGG pathway ppc01100
